One subsystem of Lactobacillus reuteri strain 1366 (Tjmoutinho/Lactobacillus), a genome-scale metabolic model of Limosilactobacillus reuteri: 4 reactions and 4 genes.
The model file names no subsystems; reactions are grouped by the subsystem or pathway that their identifiers have in BiGG, VMH, KEGG or MetaCyc, so a group may be only a fragment of its pathway.

1. N-Formyl-L-aspartate amidohydrolase, EC 3.5.1.15, 3.5.1.8
   H2O + N-Formyl-L-aspartate <-> L-Aspartate + Formate  (cytosol)
   Genes: 1598_._291_._peg_._1765

2. N-Formimino-L-glutamate formiminohydrolase, EC 3.5.3.8
   L-Glutamate + Formamide -> H2O + N-Formimino-L-glutamate  (cytosol)
   Genes: 1598_._291_._peg_._463

3. 5-Formiminotetrahydrofolate:L-glutamate N-formiminotransferase, EC 2.1.2.5
   L-Glutamate + 5-Formiminotetrahydrofolate <-> Tetrahydrofolate + N-Formimino-L-glutamate  (cytosol)
   Genes: 1598_._291_._peg_._918

4. D-erythro-1-(Imidazol-4-yl)glycerol 3-phosphate hydro-lyase, EC 4.2.1.19
   D-erythro-imidazol-glycerol-phosphate -> H2O + imidazole acetol-phosphate  (cytosol)
   Genes: 1598_._291_._peg_._161

Genes: 1598_._291_._peg_._1765, 1598_._291_._peg_._463, 1598_._291_._peg_._161, 1598_._291_._peg_._918

Subsystem: Histidine metabolism